Phosphatidylethanolamine Biosynthesis PE(15:0/14:1(9Z)) (SMP0015115, PW015987)

Organism: Homo sapiens
Category: Metabolite Pathway / Metabolic

Description:
Phosphatidylethanolamines (PE) are a class of phospholipids that incorporate a phosphoric acid headgroup into a diacylglycerol backbone. They are the second most abundant phospholipid in eukaryotic cell membranes, and contrary to phosphatidylcholine, it is concentrated with phosphatidylserine in the cell membrane's inner leaflet. In Homo sapiens, there exist two phosphatidylethanolamine biosynthesis pathways. In the visualization, all enzymes that are dark green in colour are membrane-localized. The first pathway synthesizes phosphatidylethanolamine from ethanolamine via the Kennedy pathway. First, the cytosol-localized enzyme choline/ethanolamine kinase catalyzes the conversion of choline into phosphocholine. Second, choline-phosphate cytidylyltransferase, localized to the endoplasmic reticulum membrane, catalyzes the conversion of phosphocholine to CDP-choline. Last, choline/ethanolaminephosphotransferase catalyzes phosphatidylcholine biosynthesis from CDP-choline. It requires either magnesium or manganese ions as cofactors. Phosphatidylethanolamine is also synthesized from phosphatidylserine at the mitochondrial inner membrane by phosphatidylserine decarboxylase. Phosphatidylserine, itself, is synthesized using a base-exchange reaction with phosphatidylcholine. This reaction is catalyzed by phosphatidylserine synthase which is located in the endoplasmic reticulum membrane.

Proteins:
Phosphatidylserine synthase 1 (PTDSS1, P48651); Phosphatidylserine decarboxylase proenzyme (PISD, Q9UG56); Ethanolamine-phosphate cytidylyltransferase (PCYT2, Q99447); Choline/ethanolaminephosphotransferase 1 (CEPT1, Q9Y6K0); Choline kinase alpha (CHKA, P35790)

Metabolites:
Adenosine diphosphate; Adenosine triphosphate; CDP-Ethanolamine; Carbon dioxide; Choline; Cytidine monophosphate; Cytidine triphosphate; DG(15:0/14:1(9Z)/0:0); Ethanolamine; Hydrogen Ion; L-Serine; O-Phosphoethanolamine; PC(15:0/14:1(9Z)); PE(15:0/14:1(9Z)); PS(15:0/14:1(9Z)); Pyrophosphate

Steps:
1. PC(15:0/14:1(9Z)) + L-Serine => PS(15:0/14:1(9Z)) + Choline; catalysed by Phosphatidylserine synthase 1 (PTDSS1); EC 2.7.8.-
2. PS(15:0/14:1(9Z)) => PE(15:0/14:1(9Z)) + Carbon dioxide; catalysed by Phosphatidylserine decarboxylase proenzyme (PISD)
3. Ethanolamine + Adenosine triphosphate => Adenosine diphosphate + Hydrogen Ion + O-Phosphoethanolamine; catalysed by Choline kinase alpha (CHKA); EC 2.7.1.82
4. Cytidine triphosphate + O-Phosphoethanolamine => CDP-Ethanolamine + Pyrophosphate; catalysed by Ethanolamine-phosphate cytidylyltransferase (PCYT2); EC 2.7.7.14
5. CDP-Ethanolamine + DG(15:0/14:1(9Z)/0:0) => Cytidine monophosphate + PE(15:0/14:1(9Z)); catalysed by Choline/ethanolaminephosphotransferase 1 (CEPT1)

Linked pathways:
Phosphatidylcholine Biosynthesis via PC(15:0/14:1(9Z))

References:
PMID 22791820, PMID 10893425, PMID 19915674, PMID 1618328, PMID 16554811, PMID 15489334, PMID 9083101, PMID 14702039